CoA synthesis in an organism or community that the file does not name
Subsystem of Shewanella_sp_NWS_MAG_00001_testmultiplegenomes (TheMEMOLab/SalmonMicrobialGenomeAtlas_SMGA), a genome-scale metabolic model of an organism or community that the file does not name. It holds 12 reactions and 9 genes.

reaction | equation | compartment | EC | gene rule | PMID
MOHMT: 3-methyl-2-oxobutanoate hydroxymethyltransferase | 3-methyl-2-oxobutanoate + H2O + 5,10-Methylenetetrahydrofolate -> 2-Dehydropantoate + 5,6,7,8-Tetrahydrofolate | cytosol | 2.1.2.11 | Shewanella_sp._NWS_MAG_00001__testmultiplegenomes.RAST.CDS.664 | -
DPRr: 2 dehydropantoate 2 reductase | 2-Dehydropantoate + H+ + NADPH <-> NADP+ + (R)-Pantoate | cytosol | - | Shewanella_sp._NWS_MAG_00001__testmultiplegenomes.RAST.CDS.1003 | -
PANTS: pantothenate synthase | beta-alanine + ATP + (R)-Pantoate -> AMP + H+ + (R)-Pantothenate + Diphosphate | cytosol | 6.3.2.1 | Shewanella_sp._NWS_MAG_00001__testmultiplegenomes.RAST.CDS.665 | -
PNTK: Pantothenate Kinase | ATP + (R)-Pantothenate -> D-4-Phosphopantothenate + ADP + H+ | cytosol | 2.7.1.33 | Shewanella_sp._NWS_MAG_00001__testmultiplegenomes.RAST.CDS.732 | -
PPNCL3: Phosphopantothenate-Cysteine Ligase | D-4-Phosphopantothenate + ATP + L-cysteine -> N-((R)-4-Phosphopantothenoyl)-L-cysteine + AMP + H+ + Diphosphate | cytosol | 6.3.2, 6.3.2.5 | Shewanella_sp._NWS_MAG_00001__testmultiplegenomes.RAST.CDS.311 | -
PPCDC: Phosphopantothenoylcysteine Decarboxylase | N-((R)-4-Phosphopantothenoyl)-L-cysteine + H+ -> CO2 + Pantetheine 4-phosphate | cytosol | 4.1.1.36 | Shewanella_sp._NWS_MAG_00001__testmultiplegenomes.RAST.CDS.311 | -
PTPAT: Phosphopantetheine Adenylyltransferase (Ec 2.7.7.3) | ATP + H+ + Pantetheine 4-phosphate -> Dephospho-CoA + Diphosphate | cytosol | - | Shewanella_sp._NWS_MAG_00001__testmultiplegenomes.RAST.CDS.3083 | -
DPCOAK: Dephospho Coenzyme A Kinase | ATP + Dephospho-CoA -> ADP + CoA + H+ | cytosol | 2.7.1.24 | Shewanella_sp._NWS_MAG_00001__testmultiplegenomes.RAST.CDS.1861 | -
r0578: ATP:Pantothenate 4-Phosphotransferase | ATP + pantetheine <-> ADP + H+ + Pantetheine 4-phosphate | cytosol | - | Shewanella_sp._NWS_MAG_00001__testmultiplegenomes.RAST.CDS.732 | -
r0671: (R)-4-Phosphopantothenate:L-Cysteine Ligase Ec:6.3.2.5 | D-4-Phosphopantothenate + CTP + L-cysteine -> N-((R)-4-Phosphopantothenoyl)-L-cysteine + CMP + H+ + Diphosphate | cytosol | - | Shewanella_sp._NWS_MAG_00001__testmultiplegenomes.RAST.CDS.311 | -
ACPS1: acyl-carrier protein synthase | apoprotein + CoA -> acyl carrier protein + H+ + adenosine 3,5-bismonophosphate(4-) | cytosol | 2.7.8.7 | Shewanella_sp._NWS_MAG_00001__testmultiplegenomes.RAST.CDS.2194 | -
ACPpds: [acyl-carrier-protein] phosphodiesterase | acyl carrier protein + H2O -> apoprotein + H+ + Pantetheine 4-phosphate | cytosol | 3.1.4.14 | Shewanella_sp._NWS_MAG_00001__testmultiplegenomes.RAST.CDS.3011 | -